EMBL GEMs Bacillus persicus B48 IBRC M 10115 DSM 25386 CECT 8001: Cysteine Metabolism
Organism: Bacillus persicus B48 IBRC M 10115 DSM 25386 CECT 8001
13 reactions and 16 genes.
The model file names no subsystems; reactions are grouped by the subsystem or pathway that their identifiers have in BiGG, VMH, KEGG or MetaCyc, so a group may be only a fragment of its pathway.

reaction | equation | compartment | EC | gene rule | PMID
AMPTASECG: Alanyl aminopeptidase (cys-gly) | Cys-Gly + H2O → L-Cysteine + Glycine | cytosol | 3.4.13.18 | WP_090743523.1 or WP_090745401.1 | -
AHSERL4: Cysteine synthase  Thiosulfate | O-Acetyl-L-serine + Reduced thioredoxin + Thiosulfate ⇌ Acetate + L-Cysteine + H+ + Sulfite + Oxidized thioredoxin | cytosol | 2.5.1.47, 2.5.1.49, 4.2.99.8 | WP_090750048.1 | -
CYSDS: Cysteine Desulfhydrase | L-Cysteine + H2O → Hydrogen sulfide + Ammonium + Pyruvate | cytosol | 4.4.1.8 | WP_090741637.1 or WP_090748730.1 | -
CYSS: Cysteine synthase | O-Acetyl-L-serine + Hydrogen sulfide → Acetate + L-Cysteine + H+ | cytosol | 2.5.1.65 | WP_090743104.1 or WP_090743322.1 | -
CYSDSF: Cysteine desulfurase | L-Cysteine → L-Alanine + Sulfur | cytosol | - | WP_090745401.1 | -
CYSTA: Cysteine transaminase | 2-Oxoglutarate + L-Cysteine ⇌ L-Glutamate + Mercaptopyruvate | cytosol | 2.6.1.3 | WP_090746213.1 | -
CYSS_2: Cysteine synthase | O-Acetyl-L-serine + Hydrogen sulfide → Acetate + L-Cysteine | cytosol | 2.5.1.47, 2.5.1.65 | WP_090750048.1 | -
SADT2: Sulfate adenyltransferase | ATP + GTP + H2O + Sulfate → Adenosine 5'-phosphosulfate + GDP + Phosphate + Diphosphate | cytosol | 2.7.7.4 | WP_090749680.1 | -
ADSK: Adenylyl-sulfate kinase | Adenosine 5'-phosphosulfate + ATP → ADP + H+ + 3'-Phosphoadenylyl sulfate | cytosol | 2.7.1.25 | WP_090747361.1 or WP_090748686.1 or WP_090749150.1 | -
PAPSR: Phosphoadenylyl-sulfate reductase (thioredoxin) | 3'-Phosphoadenylyl sulfate + Reduced thioredoxin → 2 H+ + Adenosine 3',5'-bisphosphate + Sulfite + Oxidized thioredoxin | cytosol | 1.8.4.8 | WP_090747357.1 | -
BPNT: 3',5'-bisphosphate nucleotidase | H2O + Adenosine 3',5'-bisphosphate → AMP + Phosphate | cytosol | 3.1.3.7 | - | -
SERAT: Serine O-acetyltransferase | Acetyl-CoA + L-Serine ⇌ O-Acetyl-L-serine + CoA | cytosol | 2.3.1.30 | WP_090745515.1 or WP_090749718.1 | -
SLCYSS: O-acetyl-L-serine sulfhydrylase | O-Acetyl-L-serine + Thiosulfate → Acetate + S-Sulfo-L-cysteine | cytosol | 2.5.1.47 | WP_090740191.1 or WP_090750048.1 | -

Genes: WP_090747361.1, WP_090748686.1, WP_090749150.1, WP_090750048.1, WP_090743523.1, WP_090745401.1, WP_090741637.1, WP_090748730.1, WP_090743104.1, WP_090743322.1, WP_090746213.1, WP_090747357.1, WP_090749680.1, WP_090745515.1, WP_090749718.1, WP_090740191.1